One subsystem of model (cdalldorf/coralme), a genome-scale metabolic model of an organism or community that the file does not name: 15 reactions and 16 genes.
The model file names no subsystems; reactions are grouped by the subsystem or pathway that their identifiers have in BiGG, VMH, KEGG or MetaCyc, so a group may be only a fragment of its pathway.

1. Enolase, EC 4.2.1.11
   D-Glycerate 2-phosphate <=> H2O + Phosphoenolpyruvate  (cytosol)
   Genes: G_PA14_17320 [I9X27_06755]

2. Pyruvate kinase, EC 2.7.1.40
   ADP + H+ + Phosphoenolpyruvate => ATP + Pyruvate  (cytosol)
   Genes: G_PA14_45050 [I9X27_18710] or G_PA14_56240 [I9X27_23315]

3. Phosphoenolpyruvate synthase, EC 2.7.9.2
   ATP + H2O + Pyruvate => AMP + 2 H+ + Phosphoenolpyruvate + Phosphate  (cytosol)
   Genes: G_PA14_41670 [I9X27_16890]

4. Fructose-bisphosphate aldolase, EC 4.1.2.13
   D-Fructose 1,6-bisphosphate <=> Dihydroxyacetone phosphate + Glyceraldehyde 3-phosphate  (cytosol)
   Genes: G_PA14_07230 [I9X27_02820]

5. Triose-phosphate isomerase, EC 5.3.1.1
   Dihydroxyacetone phosphate <=> Glyceraldehyde 3-phosphate  (cytosol)
   Genes: G_PA14_62830 [I9X27_25550]

6. Glyceraldehyde-3-phosphate dehydrogenase, EC 1.2.1.12, 1.2.1.59
   Glyceraldehyde 3-phosphate + Nicotinamide adenine dinucleotide + Phosphate <=> 3-Phospho-D-glyceroyl phosphate + H+ + Nicotinamide adenine dinucleotide - reduced  (cytosol)
   Genes: G_PA14_22890 [I9X27_09025] or G_PA14_25250 [I9X27_10005]

7. Phosphoglycerate kinase, EC 2.7.2.3
   3-Phospho-D-glycerate + ATP <=> 3-Phospho-D-glyceroyl phosphate + ADP  (cytosol)
   Genes: G_PA14_07190 [I9X27_02805]

8. D-glyceraldehyde 3-phosphate:NADP+ oxidoreductase, EC 1.2.1.9, 1.2.1.12
   Glyceraldehyde 3-phosphate + H2O + Nicotinamide adenine dinucleotide phosphate => 3-Phospho-D-glycerate + 2 H+ + Nicotinamide adenine dinucleotide phosphate - reduced  (cytosol)
   Genes: G_PA14_34600 [I9X27_13965] or G_PA14_25250 [I9X27_10005]

9. Phosphoglycerate mutase, EC 5.4.2.1, 5.4.2.11, 5.4.2.12
   D-Glycerate 2-phosphate <=> 3-Phospho-D-glycerate  (cytosol)
   Genes: G_PA14_67770 [I9X27_27495]

10. Fructose-bisphosphatase, EC 3.1.3.11
   D-Fructose 1,6-bisphosphate + H2O => D-Fructose 6-phosphate + Phosphate  (cytosol)
   Genes: G_PA14_67490 [I9X27_27390]

11. Glucose-6-phosphate isomerase, EC 5.3.1.9
   D-Glucose 6-phosphate <=> D-Fructose 6-phosphate  (cytosol)
   Genes: G_PA14_62620 [I9X27_25460]

12. Hexokinase (D-glucose:ATP), EC 2.7.1.1, 2.7.1.2
   ATP + D-Glucose => ADP + D-Glucose 6-phosphate + H+  (cytosol)
   Genes: G_PA14_22930 [I9X27_09035]

13. Glycogen phosphorylase, EC 2.4.1.1
   Glycogen + Phosphate => D-Glucose 1-phosphate  (cytosol)
   Genes: G_PA14_36840 [I9X27_14955]

14. Glucose-1-phosphate adenylyltransferase, EC 2.7.7.27
   ATP + D-Glucose 1-phosphate + H+ => ADPglucose + Diphosphate  (cytosol)

15. Glycogen synthase (ADPGlc), EC 2.4.1.21
   ADPglucose => ADP + Glycogen + H+  (cytosol)
   Genes: G_PA14_36570 [I9X27_14850]

Genes: G_PA14_17320, G_PA14_07230, G_PA14_67490, G_PA14_22890, G_PA14_25250, G_PA14_36840, G_PA14_36570, G_PA14_22930, G_PA14_62620, G_PA14_07190, G_PA14_67770, G_PA14_41670, G_PA14_45050, G_PA14_56240, G_PA14_62830, G_PA14_34600

Subsystem: Glycolysis / Gluconeogenesis